Valine, leucine, and isoleucine metabolism in Bacillus subtilis subsp. subtilis str. 168
Subsystem of ul2_transposed_filled_constrained (YahyaFarooqi/AntiGEM), a genome-scale metabolic model of Bacillus subtilis subsp. subtilis str. 168. It holds 15 reactions and 15 genes.
The model file names no subsystems; reactions are grouped by the subsystem or pathway that their identifiers have in BiGG, VMH, KEGG or MetaCyc, so a group may be only a fragment of its pathway.

1. Acyl CoA dehydrogenase  isobutyryl CoA, EC 1.3.99.2
   2 Isobutyryl-CoA + O2 → 2 2-Methylprop-2-enoyl-CoA + 2 H2O  (cytosol)
   Genes: ydbM or ldeJ or fadE Closed in the default model.

2. Isoleucine transaminase, EC 2.6.1.42
   2-Oxoglutarate + L-Isoleucine → (S)-3-Methyl-2-oxopentanoate + L-Glutamate  (cytosol)
   Genes: ilvE or ilvK

3. Acetolactate synthase, EC 2.2.1.6
   H+ + 2 Pyruvate → (S)-2-Acetolactate + CO2  (cytosol)
   Genes: (ilvB and ilvH) or alsS

4. Ketol-acid reductoisomerase (2,3-dihydroxy-3-methylbutanoate), EC 1.1.1.86, 1.1.1.383
   (S)-2-Acetolactate + H+ + NADPH → (R)-2,3-Dihydroxy-3-methylbutanoate + NADP+  (cytosol)
   Genes: ilvC

5. Dihydroxy-acid dehydratase (2,3-dihydroxy-3-methylbutanoate), EC 4.2.1.9
   (R)-2,3-Dihydroxy-3-methylbutanoate → 3-Methyl-2-oxobutanoate + H2O  (cytosol)
   Genes: ilvD

6. 2-isopropylmalate synthase, EC 2.3.3.13
   3-Methyl-2-oxobutanoate + Acetyl-CoA + H2O → 3-Carboxy-3-hydroxy-4-methylpentanoate + CoA + H+  (cytosol)
   Genes: leuA

7. 2-isopropylmalate hydratase, EC 4.2.1.33
   3-Carboxy-3-hydroxy-4-methylpentanoate → 2-Isopropylmaleate + H2O  (cytosol)
   Genes: leuC and leuD

8. 3-isopropylmalate dehydratase, EC 4.2.1.33
   2-Isopropylmaleate + H2O → 3-Carboxy-2-hydroxy-4-methylpentanoate  (cytosol)
   Genes: leuC and leuD

9. 3-isopropylmalate dehydrogenase, EC 1.1.1.85
   3-Carboxy-2-hydroxy-4-methylpentanoate + NAD+ → 3-Carboxy-4-methyl-2-oxopentanoate + H+ + NADH  (cytosol)
   Genes: leuB

10. 2-Oxo-4-methyl-3-carboxypentanoate decarboxylation, EC 1.1.1.85
   3-Carboxy-4-methyl-2-oxopentanoate + H+ → 4-Methyl-2-oxopentanoate + CO2  (cytosol)

11. L leucine dehydrogenase, EC 1.4.1.9
   4-Methyl-2-oxopentanoate + H+ + NADH + Ammonium → H2O + L-Leucine + NAD+  (cytosol)
   Genes: bcd

12. Leucine transaminase, EC 2.6.1.42, 2.6.1.6, 2.6.1.67
   2-Oxoglutarate + L-Leucine → 4-Methyl-2-oxopentanoate + L-Glutamate  (cytosol)
   Genes: ilvK or ilvE

13. Valine dehydrogenase, EC 1.4.1.23, 1.4.1.9
   3-Methyl-2-oxobutanoate + H+ + NADH + Ammonium → H2O + NAD+ + L-Valine  (cytosol)
   Genes: bcd

14. 2-aceto-2-hydroxybutanoate synthase, EC 2.2.1.6
   2-Oxobutanoate + H+ + Pyruvate → (S)-2-Aceto-2-hydroxybutanoate + CO2  (cytosol)
   Genes: alsS or (ilvB and ilvH)

15. Ketol-acid reductoisomerase (2-Acetolactate), EC 1.1.1.86
   (S)-2-Aceto-2-hydroxybutanoate + H+ + NADPH → (R)-2,3-Dihydroxy-3-methylpentanoate + NADP+  (cytosol)
   Genes: ilvC

Genes: ydbM, ldeJ, fadE, ilvD, ilvE, ilvK, leuB, leuA, leuC, leuD, ilvC, bcd, ilvB, ilvH, alsS